Murein Biosynthesis in Gemmatimonas aurantiaca T 27
Subsystem of EMBL GEMs Gemmatimonas aurantiaca T 27, a genome-scale metabolic model of Gemmatimonas aurantiaca T 27. It holds 12 reactions and 7 genes.
The model file names no subsystems; reactions are grouped by the subsystem or pathway that their identifiers have in BiGG, VMH, KEGG or MetaCyc, so a group may be only a fragment of its pathway.

1. Murein D,D-carboxypeptidase (murein5p3p) (periplasm), EC 3.4.16.4
   H2O + Two linked disacharide pentapeptide and tripeptide murein units (uncrosslinked, middle of chain) → D-Alanine + Two linked disacharide tetrapeptide and tripeptide murein units (uncrosslinked, middle of chain)  (periplasm)
   Genes: WP_015894272.1 or WP_083765399.1

2. Murein L,D-carboxypeptidase (murein4p3p) (periplasm), EC 3.4.17.13
   H2O + Two linked disacharide tetrapeptide and tripeptide murein units (uncrosslinked, middle of chain) → D-Alanine + Two linked disacharide tripeptide murein units (uncrosslinked, middle of chain)  (periplasm)

3. Murein polymerizing transglycosylase
   2 Undecaprenyl-diphospho-N-acetylmuramoyl-(N-acetylglucosamine)-L-ala-D-glu-meso-2,6-diaminopimeloyl-D-ala-D-ala [cytosol] → 2 H+ [cytosol] + 2 Undecaprenyl diphosphate [cytosol] + Two linked disacharide pentapeptide murein units (uncrosslinked, middle of chain) [periplasm]
   Genes: WP_012682133.1 or WP_012682911.1 or WP_012683585.1 or (WP_012683086.1 and WP_012683585.1)

4. Murein crosslinking transpeptidase 1A:(A2pm->D-ala) (periplasm)
   Two linked disacharide pentapeptide murein units (uncrosslinked, middle of chain) → D-Alanine + Two disacharide linked murein units, pentapeptide crosslinked tetrapeptide (A2pm->D-ala) (middle of chain)  (periplasm)
   Genes: WP_012683247.1 or WP_012683585.1

5. Murein D,D-carboxypeptidase (murein5px4p) (periplasm), EC 3.4.16.4
   H2O + Two disacharide linked murein units, pentapeptide crosslinked tetrapeptide (A2pm->D-ala) (middle of chain) → D-Alanine + Two disacharide linked murein units, tetrapeptide corsslinked tetrapeptide (A2pm->D-ala) (middle of chain)  (periplasm)
   Genes: WP_015894272.1 or WP_083765399.1

6. Murein crosslinking transpeptidase 1B:(A2pm->A2pm) (periplasm)
   Two linked disacharide pentapeptide murein units (uncrosslinked, middle of chain) → D-Alanyl-D-alanine + Two disacharide linked murein units, pentapeptide corsslinked tripeptide (A2pm->A2pm) (middle of chain)  (periplasm)
   Genes: WP_012683247.1 or WP_012683585.1

7. Murein D,D-carboxypeptidase (murein5p5p) (periplasm), EC 3.4.16.4
   H2O + Two linked disacharide pentapeptide murein units (uncrosslinked, middle of chain) → D-Alanine + Two linked disacharide pentapeptide and tetrapeptide murein units (uncrosslinked, middle of chain)  (periplasm)
   Genes: WP_015894272.1 or WP_083765399.1

8. Murein D,D-carboxypeptidase (murein5p4p) (periplasm), EC 3.4.16.4
   H2O + Two linked disacharide pentapeptide and tetrapeptide murein units (uncrosslinked, middle of chain) → D-Alanine + Two linked disacharide tetrapeptide murein units (uncrosslinked, middle of chain)  (periplasm)
   Genes: WP_015894272.1 or WP_083765399.1

9. Murein L,D-carboxypeptidase (murein4p4p) (periplasm), EC 3.4.17.13
   H2O + Two linked disacharide tetrapeptide murein units (uncrosslinked, middle of chain) → D-Alanine + Two linked disacharide tetrapeptide and tripeptide murein units (uncrosslinked, middle of chain)  (periplasm)

10. Murein polymerizing transglycosylase 2 (three linked units)
   Undecaprenyl-diphospho-N-acetylmuramoyl-(N-acetylglucosamine)-L-ala-D-glu-meso-2,6-diaminopimeloyl-D-ala-D-ala [cytosol] + Two linked disacharide pentapeptide murein units (uncrosslinked, middle of chain) [periplasm] → H+ [cytosol] + Undecaprenyl diphosphate [cytosol] + Three linked disacharide pentapeptide murein units (uncrosslinked, middle of chain) [periplasm]
   Genes: WP_012683585.1 or (WP_012683086.1 and WP_012683585.1)

11. Murein crosslinking transpeptidase 1A:(A2pm->D-ala) (periplasm)
   Three linked disacharide pentapeptide murein units (uncrosslinked, middle of chain) → 2 D-Alanine + Three disacharide linked murein units (pentapeptide crosslinked tetrapeptide (A2pm->D-ala) tetrapeptide corsslinked tetrapeptide (A2pm->D-ala)) (middle of chain)  (periplasm)
   Genes: WP_012683247.1 or WP_012683585.1

12. Murein D,D-carboxypeptidase (murein5px4px4p) (periplasm), EC 3.4.16.4
   H2O + Three disacharide linked murein units (pentapeptide crosslinked tetrapeptide (A2pm->D-ala) tetrapeptide corsslinked tetrapeptide (A2pm->D-ala)) (middle of chain) → D-Alanine + Three disacharide linked murein units (tetrapeptide crosslinked tetrapeptide (A2pm->D-ala) & tetrapeptide corsslinked tetrapeptide (A2pm->D-ala)) (middle of chain)  (periplasm)
   Genes: WP_015894272.1 or WP_083765399.1

Genes: WP_012683247.1, WP_012683585.1, WP_015894272.1, WP_083765399.1, WP_012682133.1, WP_012682911.1, WP_012683086.1